Anaplerotic Reactions in an organism or community that the file does not name
Subsystem of E. coli iJR904 (bioasp/meneco-pp), a genome-scale metabolic model of an organism or community that the file does not name. It holds 4 reactions.
The model file names no subsystems; reactions are grouped by the subsystem or pathway that their identifiers have in BiGG, VMH, KEGG or MetaCyc, so a group may be only a fragment of its pathway.

- Isocitrate → Succinate + Glyoxylate in the cytosol. Isocitrate lyase (EC 4.1.3.1), no gene assigned.
- mal-L + Nicotinamide adenine dinucleotide → Pyruvate + CO2 + Nicotinamide adenine dinucleotide - reduced in the cytosol. Malic enzyme (NAD) (EC 1.1.1.38, 1.1.1.39), no gene assigned.
- mal-L + Nicotinamide adenine dinucleotide phosphate → Pyruvate + CO2 + Nicotinamide adenine dinucleotide phosphate - reduced in the cytosol. Malic enzyme (NADP) (EC 1.1.1.40), no gene assigned.
- H2O + Diphosphate → H+ + 2 Phosphate in the cytosol. Inorganic diphosphatase (EC 3.6.1.1), no gene assigned.